One subsystem of R_intestinalis_L182 (cumbof/muODE), a genome-scale metabolic model of an organism or community that the file does not name: 15 reactions and 3 genes.

reaction | equation | compartment | EC | gene rule | PMID
acetyl-CoA:oxaloacetate C-acetyltransferase (thioester-hydrolysing) | H2O + Acetyl-CoA + Oxaloacetate → H+ + CoA + Citrate | cytosol | 2.3.3.3, 2.3.3.16, 2.3.3.1 | LR027880_1_1951 | -
citrate hydroxymutase | Citrate ⇌ Isocitrate | cytosol | 4.2.1.3 | LR027880_1_3829 | -
Isocitrate:NADP+ oxidoreductase (decarboxylating) | NADP + Isocitrate → CO2 + NADPH + 2-Oxoglutarate | cytosol | 1.1.1.42 | LR027880_1_1949 | -
Isocitrate:NADP+ oxidoreductase (decarboxylating) | NADP + Isocitrate ⇌ H+ + NADPH + Oxalosuccinate | cytosol | 1.1.1.42 | LR027880_1_1949 | -
oxalosuccinate carboxy-lyase (2-oxoglutarate-forming) | H+ + Oxalosuccinate → CO2 + 2-Oxoglutarate | cytosol | 1.1.1.42 | LR027880_1_1949 | -
Isocitrate:NADP+ oxidoreductase | NADP + D-threo-Isocitric acid ⇌ H+ + NADPH + Oxalosuccinate | cytosol | 1.1.1.42 | LR027880_1_1949 | -
Isocitrate:NADP+ oxidoreductase | NADP + D-erythro-Isocitric acid ⇌ H+ + NADPH + Oxalosuccinate | cytosol | 1.1.1.42 | LR027880_1_1949 | -
isocitrate hydro-lyase (cis-aconitate-forming) | Isocitrate ⇌ H2O + cis-Aconitate | cytosol | 4.2.1.3 | LR027880_1_3829 | -
citrate hydro-lyase (cis-aconitate-forming) | Citrate ⇌ H2O + cis-Aconitate | cytosol | 4.2.1.3 | LR027880_1_3829 | -
isocitrate hydro-lyase (cis-aconitate-forming) | D-threo-Isocitric acid ⇌ H2O + cis-Aconitate | cytosol | 4.2.1.3 | LR027880_1_3829 | -
isocitrate hydro-lyase (cis-aconitate-forming) | D-erythro-Isocitric acid ⇌ H2O + cis-Aconitate | cytosol | 4.2.1.3 | LR027880_1_3829 | -
citrate hydroxymutase | Citrate ⇌ D-threo-Isocitric acid | cytosol | 4.2.1.3 | LR027880_1_3829 | -
Isocitrate:NADP+ oxidoreductase (decarboxylating) | NADP + D-threo-Isocitric acid → CO2 + NADPH + 2-Oxoglutarate | cytosol | 1.1.1.42 | LR027880_1_1949 | -
citrate hydroxymutase | Citrate ⇌ D-erythro-Isocitric acid | cytosol | 4.2.1.3 | LR027880_1_3829 | -
Isocitrate:NADP+ oxidoreductase (decarboxylating) | NADP + D-erythro-Isocitric acid → CO2 + NADPH + 2-Oxoglutarate | cytosol | 1.1.1.42 | LR027880_1_1949 | -

Genes: LR027880_1_1949, LR027880_1_1951, LR027880_1_3829

Subsystem: TCA cycle VI (Helicobacter)